One subsystem of E_lenta (behzadk/ParaGEM), a genome-scale metabolic model of an organism or community that the file does not name: 8 reactions and 7 genes.
The model file names no subsystems; reactions are grouped by the subsystem or pathway that their identifiers have in BiGG, VMH, KEGG or MetaCyc, so a group may be only a fragment of its pathway.

reaction | equation | compartment | EC | gene rule | PMID
Alanyl aminopeptidase (cys-gly) | Cys-Gly + H2O -> L-Cysteine + Glycine | cytosol | 3.4.13.18 | ACV55316_1 | -
Cysteine desulfurase | L-Cysteine -> L-Alanine + Sulfur | cytosol | - | ACV55316_1 | -
Sulfate adenyltransferase | ATP + GTP + H2O + Sulfate -> Adenosine 5'-phosphosulfate + GDP + Phosphate + Diphosphate | cytosol | 2.7.7.4 | ACV56096_1 | -
Adenylyl-sulfate kinase | Adenosine 5'-phosphosulfate + ATP -> ADP + H+ + 3'-Phosphoadenylyl sulfate | cytosol | 2.7.1.25 | ACV56403_1 | -
Phosphoadenylyl-sulfate reductase (thioredoxin) | 3'-Phosphoadenylyl sulfate + Reduced thioredoxin -> 2 H+ + Adenosine 3',5'-bisphosphate + Sulfite + Oxidized thioredoxin | cytosol | 1.8.4.8 | ACV55860_1 | -
3',5'-bisphosphate nucleotidase | H2O + Adenosine 3',5'-bisphosphate -> AMP + Phosphate | cytosol | 3.1.3.7 | - | -
Serine O-acetyltransferase | Acetyl-CoA + L-Serine <-> O-Acetyl-L-serine + CoA | cytosol | 2.3.1.30 | ACV56197_1 or ACV56381_1 | -
Cysteine synthase | O-Acetyl-L-serine + Hydrogen sulfide -> Acetate + L-Cysteine + H+ | cytosol | 2.5.1.65 | ACV56245_1 | -

Subsystem: Cysteine Metabolism